# Fatty acid metabolism - Dechloromonas sp. TW-R-39-2
KEGG pathway dech01212
Organism: Dechloromonas sp. TW-R-39-2 (Prokaryotes > Bacteria > Betaproteobacteria > Dechloromonas)
Projected from a reference pathway through KEGG orthologs, so not all of it need apply to this organism.
Class: Pathway map

[Fatty acid biosynthesis, elongation (module M00083, complete in this genome)]
1) Acetyl-[acyl-carrier protein] + Malonyl-[acyl-carrier protein] => Acetoacetyl-[acp]. Acetyl-[acyl-carrier protein] + Malonyl-[acyl-carrier protein] <=> Acetoacetyl-[acp] + CO2 + Acyl-carrier protein (R04355, EC 2.3.1.179, 2.3.1.41). Catalysed by 3-oxoacyl-[acyl-carrier-protein] synthase I: GBK02_01720, GBK02_10450; 3-oxoacyl-[acyl-carrier-protein] synthase II: GBK02_01665, fabF (GBK02_10110).
2) Acetoacetyl-[acp] => (3R)-3-Hydroxybutanoyl-[acyl-carrier protein]. (3R)-3-Hydroxybutanoyl-[acyl-carrier protein] + NADP+ <=> Acetoacetyl-[acp] + NADPH + H+ (R04533, EC 1.1.1.100). Catalysed by 3-oxoacyl-[acyl-carrier protein] reductase: fabG (GBK02_01735), fabG (GBK02_10100).
3) (3R)-3-Hydroxybutanoyl-[acyl-carrier protein] => But-2-enoyl-[acyl-carrier protein]. (3R)-3-Hydroxybutanoyl-[acyl-carrier protein] <=> But-2-enoyl-[acyl-carrier protein] + H2O (R04428, EC 4.2.1.59). Catalysed by 3-hydroxyacyl-[acyl-carrier-protein] dehydratase: fabZ (GBK02_09615).
4) But-2-enoyl-[acyl-carrier protein] => Butyryl-[acp]. Butyryl-[acp] + NAD+ <=> But-2-enoyl-[acyl-carrier protein] + NADH + H+ (R04429, EC 1.3.1.9). Catalysed by enoyl-[acyl-carrier protein] reductase I: fabI (GBK02_10755), fabI (GBK02_13360). Alternatively: Butyryl-[acp] + NADP+ <=> But-2-enoyl-[acyl-carrier protein] + NADPH + H+ (R04430, EC 1.3.1.10). Catalysed by enoyl-[acyl-carrier protein] reductase I: fabI.
5) Butyryl-[acp] + Malonyl-[acyl-carrier protein] => 3-Oxohexanoyl-[acp]. Butyryl-[acp] + Malonyl-[acyl-carrier protein] <=> 3-Oxohexanoyl-[acp] + CO2 + Acyl-carrier protein (R04952, EC 2.3.1.179, 2.3.1.41). Catalysed by 3-oxoacyl-[acyl-carrier-protein] synthase I: GBK02_01720, GBK02_10450; 3-oxoacyl-[acyl-carrier-protein] synthase II: GBK02_01665, fabF.
6) 3-Oxohexanoyl-[acp] => (3R)-3-Hydroxyhexanoyl-[acyl-carrier protein]. (3R)-3-Hydroxyhexanoyl-[acyl-carrier protein] + NADP+ <=> 3-Oxohexanoyl-[acp] + NADPH + H+ (R04953, EC 1.1.1.100). Catalysed by 3-oxoacyl-[acyl-carrier protein] reductase: fabG.
7) (3R)-3-Hydroxyhexanoyl-[acyl-carrier protein] => trans-Hex-2-enoyl-[acp]. (3R)-3-Hydroxyhexanoyl-[acyl-carrier protein] <=> trans-Hex-2-enoyl-[acp] + H2O (R04954, EC 4.2.1.59). Catalysed by 3-hydroxyacyl-[acyl-carrier-protein] dehydratase: fabZ.
8) trans-Hex-2-enoyl-[acp] => Hexanoyl-[acp]. Hexanoyl-[acp] + NAD+ <=> trans-Hex-2-enoyl-[acp] + NADH + H+ (R04955, EC 1.3.1.9). Catalysed by enoyl-[acyl-carrier protein] reductase I: fabI. Alternatively: Hexanoyl-[acp] + NADP+ <=> trans-Hex-2-enoyl-[acp] + NADPH + H+ (R04956, EC 1.3.1.10). Catalysed by enoyl-[acyl-carrier protein] reductase I: fabI.
9) Hexanoyl-[acp] + Malonyl-[acyl-carrier protein] => 3-Oxooctanoyl-[acp]. Hexanoyl-[acp] + Malonyl-[acyl-carrier protein] <=> 3-Oxooctanoyl-[acp] + CO2 + Acyl-carrier protein (R04957, EC 2.3.1.179, 2.3.1.41). Catalysed by 3-oxoacyl-[acyl-carrier-protein] synthase I: GBK02_01720, GBK02_10450; 3-oxoacyl-[acyl-carrier-protein] synthase II: GBK02_01665, fabF.
10) 3-Oxooctanoyl-[acp] => (3R)-3-Hydroxyoctanoyl-[acyl-carrier protein]. (3R)-3-Hydroxyoctanoyl-[acyl-carrier protein] + NADP+ <=> 3-Oxooctanoyl-[acp] + NADPH + H+ (R04536, EC 1.1.1.100). Catalysed by 3-oxoacyl-[acyl-carrier protein] reductase: fabG.
11) (3R)-3-Hydroxyoctanoyl-[acyl-carrier protein] => trans-Oct-2-enoyl-[acp]. (3R)-3-Hydroxyoctanoyl-[acyl-carrier protein] <=> trans-Oct-2-enoyl-[acp] + H2O (R04537, EC 4.2.1.59). Catalysed by 3-hydroxyacyl-[acyl-carrier-protein] dehydratase: fabZ.
12) trans-Oct-2-enoyl-[acp] => Octanoyl-[acp]. Octanoyl-[acp] + NAD+ <=> trans-Oct-2-enoyl-[acp] + NADH + H+ (R04958, EC 1.3.1.9). Catalysed by enoyl-[acyl-carrier protein] reductase I: fabI. Alternatively: Octanoyl-[acp] + NADP+ <=> trans-Oct-2-enoyl-[acp] + NADPH + H+ (R04959, EC 1.3.1.10). Catalysed by enoyl-[acyl-carrier protein] reductase I: fabI.
13) Octanoyl-[acp] + Malonyl-[acyl-carrier protein] => 3-Oxodecanoyl-[acp]. Octanoyl-[acp] + Malonyl-[acyl-carrier protein] <=> 3-Oxodecanoyl-[acp] + CO2 + Acyl-carrier protein (R04960, EC 2.3.1.179, 2.3.1.41). Catalysed by 3-oxoacyl-[acyl-carrier-protein] synthase I: GBK02_01720, GBK02_10450; 3-oxoacyl-[acyl-carrier-protein] synthase II: GBK02_01665, fabF.
14) 3-Oxodecanoyl-[acp] => (3R)-3-Hydroxydecanoyl-[acyl-carrier protein]. (3R)-3-Hydroxydecanoyl-[acyl-carrier protein] + NADP+ <=> 3-Oxodecanoyl-[acp] + NADPH (R04534, EC 1.1.1.100). Catalysed by 3-oxoacyl-[acyl-carrier protein] reductase: fabG.
15) (3R)-3-Hydroxydecanoyl-[acyl-carrier protein] => trans-Dec-2-enoyl-[acp]. (3R)-3-Hydroxydecanoyl-[acyl-carrier protein] <=> trans-Dec-2-enoyl-[acp] + H2O (R04535, EC 4.2.1.59). Catalysed by 3-hydroxyacyl-[acyl-carrier-protein] dehydratase: fabZ.
16) trans-Dec-2-enoyl-[acp] => Decanoyl-[acp]. Decanoyl-[acp] + NAD+ <=> trans-Dec-2-enoyl-[acp] + NADH + H+ (R04961, EC 1.3.1.9). Catalysed by enoyl-[acyl-carrier protein] reductase I: fabI. Alternatively: Decanoyl-[acp] + NADP+ <=> trans-Dec-2-enoyl-[acp] + NADPH + H+ (R04962, EC 1.3.1.10). Catalysed by enoyl-[acyl-carrier protein] reductase I: fabI.
17) Decanoyl-[acp] + Malonyl-[acyl-carrier protein] => 3-Oxododecanoyl-[acp]. Decanoyl-[acp] + Malonyl-[acyl-carrier protein] <=> 3-Oxododecanoyl-[acp] + CO2 + Acyl-carrier protein (R04963, EC 2.3.1.179, 2.3.1.41). Catalysed by 3-oxoacyl-[acyl-carrier-protein] synthase I: GBK02_01720, GBK02_10450; 3-oxoacyl-[acyl-carrier-protein] synthase II: GBK02_01665, fabF.
18) 3-Oxododecanoyl-[acp] => (3R)-3-Hydroxydodecanoyl-[acyl-carrier protein]. (3R)-3-Hydroxydodecanoyl-[acyl-carrier protein] + NADP+ <=> 3-Oxododecanoyl-[acp] + NADPH + H+ (R04964, EC 1.1.1.100). Catalysed by 3-oxoacyl-[acyl-carrier protein] reductase: fabG.
19) (3R)-3-Hydroxydodecanoyl-[acyl-carrier protein] => trans-Dodec-2-enoyl-[acp]. (3R)-3-Hydroxydodecanoyl-[acyl-carrier protein] <=> trans-Dodec-2-enoyl-[acp] + H2O (R04965, EC 4.2.1.59). Catalysed by 3-hydroxyacyl-[acyl-carrier-protein] dehydratase: fabZ.
20) trans-Dodec-2-enoyl-[acp] => Dodecanoyl-[acyl-carrier protein]. Dodecanoyl-[acyl-carrier protein] + NAD+ <=> trans-Dodec-2-enoyl-[acp] + NADH + H+ (R04724, EC 1.3.1.9). Catalysed by enoyl-[acyl-carrier protein] reductase I: fabI. Alternatively: Dodecanoyl-[acyl-carrier protein] + NADP+ <=> trans-Dodec-2-enoyl-[acp] + NADPH + H+ (R04725, EC 1.3.1.10). Catalysed by enoyl-[acyl-carrier protein] reductase I: fabI.
21) Dodecanoyl-[acyl-carrier protein] + Malonyl-[acyl-carrier protein] => 3-Oxotetradecanoyl-[acp]. Dodecanoyl-[acyl-carrier protein] + Malonyl-[acyl-carrier protein] <=> 3-Oxotetradecanoyl-[acp] + CO2 + Acyl-carrier protein (R04726, EC 2.3.1.179, 2.3.1.41). Catalysed by 3-oxoacyl-[acyl-carrier-protein] synthase I: GBK02_01720, GBK02_10450; 3-oxoacyl-[acyl-carrier-protein] synthase II: GBK02_01665, fabF.
22) 3-Oxotetradecanoyl-[acp] => (3R)-3-Hydroxytetradecanoyl-[acyl-carrier protein]. (3R)-3-Hydroxytetradecanoyl-[acyl-carrier protein] + NADP+ <=> 3-Oxotetradecanoyl-[acp] + NADPH + H+ (R04566, EC 1.1.1.100). Catalysed by 3-oxoacyl-[acyl-carrier protein] reductase: fabG.
23) (3R)-3-Hydroxytetradecanoyl-[acyl-carrier protein] => trans-Tetradec-2-enoyl-[acp]. (3R)-3-Hydroxytetradecanoyl-[acyl-carrier protein] <=> trans-Tetradec-2-enoyl-[acp] + H2O (R04568, EC 4.2.1.59). Catalysed by 3-hydroxyacyl-[acyl-carrier-protein] dehydratase: fabZ.
24) trans-Tetradec-2-enoyl-[acp] => Tetradecanoyl-[acp]. Tetradecanoyl-[acp] + NAD+ <=> trans-Tetradec-2-enoyl-[acp] + NADH + H+ (R04966, EC 1.3.1.9). Catalysed by enoyl-[acyl-carrier protein] reductase I: fabI. Alternatively: Tetradecanoyl-[acp] + NADP+ <=> trans-Tetradec-2-enoyl-[acp] + NADPH + H+ (R04967, EC 1.3.1.10). Catalysed by enoyl-[acyl-carrier protein] reductase I: fabI.
25) Tetradecanoyl-[acp] + Malonyl-[acyl-carrier protein] => 3-Oxohexadecanoyl-[acp]. Tetradecanoyl-[acp] + Malonyl-[acyl-carrier protein] <=> 3-Oxohexadecanoyl-[acp] + CO2 + Acyl-carrier protein (R04968, EC 2.3.1.179, 2.3.1.41). Catalysed by 3-oxoacyl-[acyl-carrier-protein] synthase I: GBK02_01720, GBK02_10450; 3-oxoacyl-[acyl-carrier-protein] synthase II: GBK02_01665, fabF.
26) 3-Oxohexadecanoyl-[acp] => (3R)-3-Hydroxypalmitoyl-[acyl-carrier protein]. (3R)-3-Hydroxypalmitoyl-[acyl-carrier protein] + NADP+ <=> 3-Oxohexadecanoyl-[acp] + NADPH + H+ (R04543, EC 1.1.1.100). Catalysed by 3-oxoacyl-[acyl-carrier protein] reductase: fabG.
27) (3R)-3-Hydroxypalmitoyl-[acyl-carrier protein] => trans-Hexadec-2-enoyl-[acp]. (3R)-3-Hydroxypalmitoyl-[acyl-carrier protein] <=> trans-Hexadec-2-enoyl-[acp] + H2O (R04544, EC 4.2.1.59). Catalysed by 3-hydroxyacyl-[acyl-carrier-protein] dehydratase: fabZ.
28) trans-Hexadec-2-enoyl-[acp] => Hexadecanoyl-[acp]. Hexadecanoyl-[acp] + NAD+ <=> trans-Hexadec-2-enoyl-[acp] + NADH + H+ (R04969, EC 1.3.1.9). Catalysed by enoyl-[acyl-carrier protein] reductase I: fabI. Alternatively: Hexadecanoyl-[acp] + NADP+ <=> trans-Hexadec-2-enoyl-[acp] + NADPH + H+ (R04970, EC 1.3.1.10). Catalysed by enoyl-[acyl-carrier protein] reductase I: fabI.

[beta-Oxidation (module M00087, complete in this genome)]
1) Palmitoyl-CoA => trans-Hexadec-2-enoyl-CoA. Palmitoyl-CoA + FAD <=> trans-Hexadec-2-enoyl-CoA + FADH2 (R01279, EC 1.3.99.-). Catalysed by acyl-CoA dehydrogenase: GBK02_12110.
2) trans-Hexadec-2-enoyl-CoA <=> (S)-3-Hydroxyhexadecanoyl-CoA. (S)-3-Hydroxyhexadecanoyl-CoA <=> trans-Hexadec-2-enoyl-CoA + H2O (R04738, EC 4.2.1.17). Catalysed by enoyl-CoA hydratase: GBK02_02600; 3-hydroxyacyl-CoA dehydrogenase / enoyl-CoA hydratase / 3-hydroxybutyryl-CoA epimerase: GBK02_12095.
3) (S)-3-Hydroxyhexadecanoyl-CoA <=> 3-Oxopalmitoyl-CoA. (S)-3-Hydroxyhexadecanoyl-CoA + NAD+ <=> 3-Oxopalmitoyl-CoA + NADH + H+ (R04737, EC 1.1.1.35). Catalysed by 3-hydroxyacyl-CoA dehydrogenase / enoyl-CoA hydratase / 3-hydroxybutyryl-CoA epimerase: GBK02_12095; 3-hydroxyacyl-CoA dehydrogenase: GBK02_12085.
4) 3-Oxopalmitoyl-CoA <=> Tetradecanoyl-CoA + Acetyl-CoA. Tetradecanoyl-CoA + Acetyl-CoA <=> CoA + 3-Oxopalmitoyl-CoA (R03991, EC 2.3.1.16). Catalysed by acetyl-CoA acyltransferase: GBK02_12080.
5) Tetradecanoyl-CoA => trans-Tetradec-2-enoyl-CoA. Tetradecanoyl-CoA + FAD <=> trans-Tetradec-2-enoyl-CoA + FADH2 (R03990, EC 1.3.99.-). Catalysed by acyl-CoA dehydrogenase: GBK02_12110.
6) trans-Tetradec-2-enoyl-CoA <=> (S)-3-Hydroxytetradecanoyl-CoA. (S)-3-Hydroxytetradecanoyl-CoA <=> trans-Tetradec-2-enoyl-CoA + H2O (R04740, EC 4.2.1.17). Catalysed by enoyl-CoA hydratase: GBK02_02600; 3-hydroxyacyl-CoA dehydrogenase / enoyl-CoA hydratase / 3-hydroxybutyryl-CoA epimerase: GBK02_12095.
7) (S)-3-Hydroxytetradecanoyl-CoA <=> 3-Oxotetradecanoyl-CoA. (S)-3-Hydroxytetradecanoyl-CoA + NAD+ <=> 3-Oxotetradecanoyl-CoA + NADH (R04739, EC 1.1.1.35). Catalysed by 3-hydroxyacyl-CoA dehydrogenase / enoyl-CoA hydratase / 3-hydroxybutyryl-CoA epimerase: GBK02_12095; 3-hydroxyacyl-CoA dehydrogenase: GBK02_12085.
8) 3-Oxotetradecanoyl-CoA <=> Lauroyl-CoA + Acetyl-CoA. Lauroyl-CoA + Acetyl-CoA <=> CoA + 3-Oxotetradecanoyl-CoA (R03858, EC 2.3.1.16). Catalysed by acetyl-CoA acyltransferase: GBK02_12080.
9) Lauroyl-CoA => 2-trans-Dodecenoyl-CoA. Lauroyl-CoA + FAD <=> 2-trans-Dodecenoyl-CoA + FADH2 (R03857, EC 1.3.99.-). Catalysed by acyl-CoA dehydrogenase: GBK02_12110.
10) 2-trans-Dodecenoyl-CoA <=> (S)-3-Hydroxydodecanoyl-CoA. (S)-3-Hydroxydodecanoyl-CoA <=> 2-trans-Dodecenoyl-CoA + H2O (R04170, EC 4.2.1.17). Catalysed by enoyl-CoA hydratase: GBK02_02600; 3-hydroxyacyl-CoA dehydrogenase / enoyl-CoA hydratase / 3-hydroxybutyryl-CoA epimerase: GBK02_12095.
11) (S)-3-Hydroxydodecanoyl-CoA <=> 3-Oxododecanoyl-CoA. (S)-3-Hydroxydodecanoyl-CoA + NAD+ <=> 3-Oxododecanoyl-CoA + NADH + H+ (R04741, EC 1.1.1.35). Catalysed by 3-hydroxyacyl-CoA dehydrogenase / enoyl-CoA hydratase / 3-hydroxybutyryl-CoA epimerase: GBK02_12095; 3-hydroxyacyl-CoA dehydrogenase: GBK02_12085.
12) 3-Oxododecanoyl-CoA <=> Decanoyl-CoA + Acetyl-CoA. Decanoyl-CoA + Acetyl-CoA <=> CoA + 3-Oxododecanoyl-CoA (R04742, EC 2.3.1.16). Catalysed by acetyl-CoA acyltransferase: GBK02_12080.
13) Decanoyl-CoA => trans-Dec-2-enoyl-CoA. Decanoyl-CoA + FAD <=> trans-Dec-2-enoyl-CoA + FADH2 (R04754, EC 1.3.99.-). Catalysed by acyl-CoA dehydrogenase: GBK02_12110.
14) trans-Dec-2-enoyl-CoA <=> (S)-Hydroxydecanoyl-CoA. (S)-Hydroxydecanoyl-CoA <=> trans-Dec-2-enoyl-CoA + H2O (R04744, EC 4.2.1.17). Catalysed by enoyl-CoA hydratase: GBK02_02600; 3-hydroxyacyl-CoA dehydrogenase / enoyl-CoA hydratase / 3-hydroxybutyryl-CoA epimerase: GBK02_12095.
15) (S)-Hydroxydecanoyl-CoA <=> 3-Oxodecanoyl-CoA. (S)-Hydroxydecanoyl-CoA + NAD+ <=> 3-Oxodecanoyl-CoA + NADH + H+ (R04743, EC 1.1.1.35). Catalysed by 3-hydroxyacyl-CoA dehydrogenase: GBK02_12085.
16) 3-Oxodecanoyl-CoA <=> Octanoyl-CoA + Acetyl-CoA. Octanoyl-CoA + Acetyl-CoA <=> CoA + 3-Oxodecanoyl-CoA (R03778, EC 2.3.1.16). Catalysed by acetyl-CoA acyltransferase: GBK02_12080.
17) Octanoyl-CoA => trans-Oct-2-enoyl-CoA. Octanoyl-CoA + FAD <=> trans-Oct-2-enoyl-CoA + FADH2 (R03777, EC 1.3.99.-). Catalysed by acyl-CoA dehydrogenase: GBK02_12110.
18) trans-Oct-2-enoyl-CoA <=> (S)-3-Hydroxyoctanoyl-CoA. (S)-3-Hydroxyoctanoyl-CoA <=> trans-Oct-2-enoyl-CoA + H2O (R04746, EC 4.2.1.17). Catalysed by enoyl-CoA hydratase: GBK02_02600; 3-hydroxyacyl-CoA dehydrogenase / enoyl-CoA hydratase / 3-hydroxybutyryl-CoA epimerase: GBK02_12095.
19) (S)-3-Hydroxyoctanoyl-CoA <=> 3-Oxooctanoyl-CoA. (S)-3-Hydroxyoctanoyl-CoA + NAD+ <=> 3-Oxooctanoyl-CoA + NADH + H+ (R04745, EC 1.1.1.35). Catalysed by 3-hydroxyacyl-CoA dehydrogenase / enoyl-CoA hydratase / 3-hydroxybutyryl-CoA epimerase: GBK02_12095; 3-hydroxyacyl-CoA dehydrogenase: GBK02_12085.
20) 3-Oxooctanoyl-CoA <=> Hexanoyl-CoA + Acetyl-CoA. Hexanoyl-CoA + Acetyl-CoA <=> CoA + 3-Oxooctanoyl-CoA (R04747, EC 2.3.1.16). Catalysed by acetyl-CoA acyltransferase: GBK02_12080.
21) Hexanoyl-CoA => trans-Hex-2-enoyl-CoA. Hexanoyl-CoA + FAD <=> trans-Hex-2-enoyl-CoA + FADH2 (R04751, EC 1.3.8.1, 1.3.99.-). Catalysed by butyryl-CoA dehydrogenase: GBK02_02210; acyl-CoA dehydrogenase: GBK02_12110.
22) trans-Hex-2-enoyl-CoA <=> (S)-Hydroxyhexanoyl-CoA. (S)-Hydroxyhexanoyl-CoA <=> trans-Hex-2-enoyl-CoA + H2O (R04749, EC 4.2.1.17). Catalysed by enoyl-CoA hydratase: GBK02_02600; 3-hydroxyacyl-CoA dehydrogenase / enoyl-CoA hydratase / 3-hydroxybutyryl-CoA epimerase: GBK02_12095.
23) (S)-Hydroxyhexanoyl-CoA <=> 3-Oxohexanoyl-CoA. (S)-Hydroxyhexanoyl-CoA + NAD+ <=> 3-Oxohexanoyl-CoA + NADH + H+ (R04748, EC 1.1.1.35). Catalysed by 3-hydroxyacyl-CoA dehydrogenase / enoyl-CoA hydratase / 3-hydroxybutyryl-CoA epimerase: GBK02_12095; 3-hydroxyacyl-CoA dehydrogenase: GBK02_12085.
24) 3-Oxohexanoyl-CoA <=> Butanoyl-CoA + Acetyl-CoA. Acetyl-CoA + Butanoyl-CoA <=> CoA + 3-Oxohexanoyl-CoA (R01177, EC 2.3.1.16, 2.3.1.9). Catalysed by acetyl-CoA C-acetyltransferase: GBK02_02220, GBK02_07065, GBK02_12105; acetyl-CoA acyltransferase: GBK02_12080.
25) Butanoyl-CoA <=> Crotonoyl-CoA. Butanoyl-CoA + FAD <=> FADH2 + Crotonoyl-CoA (R01175, EC 1.3.8.1, 1.3.99.-). Catalysed by butyryl-CoA dehydrogenase: GBK02_02210; acyl-CoA dehydrogenase: GBK02_12110.
26) Crotonoyl-CoA <=> (S)-3-Hydroxybutanoyl-CoA. (S)-3-Hydroxybutanoyl-CoA <=> Crotonoyl-CoA + H2O (R03026, EC 4.2.1.17). Catalysed by enoyl-CoA hydratase: GBK02_02600; 3-hydroxyacyl-CoA dehydrogenase / enoyl-CoA hydratase / 3-hydroxybutyryl-CoA epimerase: GBK02_12095.
27) (S)-3-Hydroxybutanoyl-CoA <=> Acetoacetyl-CoA. (S)-3-Hydroxybutanoyl-CoA + NAD+ <=> Acetoacetyl-CoA + NADH + H+ (R01975, EC 1.1.1.35). Catalysed by 3-hydroxyacyl-CoA dehydrogenase / enoyl-CoA hydratase / 3-hydroxybutyryl-CoA epimerase: GBK02_12095; 3-hydroxyacyl-CoA dehydrogenase: GBK02_12085.
28) Acetoacetyl-CoA <=> Acetyl-CoA. 2 Acetyl-CoA <=> CoA + Acetoacetyl-CoA (R00238, EC 2.3.1.16, 2.3.1.9). Catalysed by acetyl-CoA C-acetyltransferase: GBK02_02220, GBK02_07065, GBK02_12105; acetyl-CoA acyltransferase: GBK02_12080.

[Fatty acid biosynthesis, initiation (module M00082, complete in this genome)]
1) Acetyl-CoA => Malonyl-CoA. ATP + Acetyl-CoA + HCO3- <=> ADP + Orthophosphate + Malonyl-CoA (R00742, EC 6.4.1.2). Catalysed by acetyl-CoA carboxylase, biotin carboxylase subunit: accC (GBK02_00710); acetyl-CoA carboxylase carboxyl transferase subunit alpha: GBK02_13840; acetyl-CoA carboxylase carboxyl transferase subunit beta: GBK02_13685; acetyl-CoA carboxylase biotin carboxyl carrier protein: GBK02_00715.
2) Malonyl-CoA => Malonyl-[acyl-carrier protein]. Malonyl-CoA + Acyl-carrier protein <=> CoA + Malonyl-[acyl-carrier protein] (R01626, EC 2.3.1.39). Catalysed by [acyl-carrier-protein] S-malonyltransferase: fabD (GBK02_10095).
3) From the substrate of step 1: Acetyl-CoA => Acetyl-[acyl-carrier protein]. Reaction R01624. No gene is listed for this step.
4) Acetyl-[acyl-carrier protein] + Malonyl-[acyl-carrier protein] => Acetoacetyl-[acp]. Reaction R04355 (GBK02_01720, GBK02_10450, GBK02_01665, fabF), as in step 1 of module M00083.
  Alternative to steps 3-4: Acetyl-CoA + Malonyl-[acyl-carrier protein] => Acetoacetyl-[acp]. Acetyl-CoA + Malonyl-[acyl-carrier protein] <=> Acetoacetyl-[acp] + CoA + CO2 (R10707, EC 2.3.1.180). Catalysed by 3-oxoacyl-[acyl-carrier-protein] synthase III: fabH (GBK02_10090), GBK02_10480.

[Further reactions]
  Hexadecanoic acid => Palmitoyl-CoA. ATP + Hexadecanoic acid + CoA <=> AMP + Palmitoyl-CoA + Diphosphate (R01280, EC 6.2.1.3). Catalysed by long-chain-fatty-acid---CoA ligase: GBK02_03475, GBK02_12065.
  Hexadecanoyl-[acp] => 3-Oxostearoyl-[acp]. Hexadecanoyl-[acp] + Malonyl-[acyl-carrier protein] <=> 3-Oxostearoyl-[acp] + Acyl-carrier protein + CO2 (R07762, EC 2.3.1.179, 2.3.1.41). Catalysed by 3-oxoacyl-[acyl-carrier-protein] synthase I: GBK02_01720, GBK02_10450; 3-oxoacyl-[acyl-carrier-protein] synthase II: GBK02_01665, fabF.
  3-Oxostearoyl-[acp] => (3R)-3-Hydroxyoctadecanoyl-[acyl-carrier protein]. 3-Oxostearoyl-[acp] + NADPH + H+ <=> (3R)-3-Hydroxyoctadecanoyl-[acyl-carrier protein] + NADP+ (R07763, EC 1.1.1.100). Catalysed by 3-oxoacyl-[acyl-carrier protein] reductase: fabG.
  (3R)-3-Hydroxyoctadecanoyl-[acyl-carrier protein] => (2E)-Octadecenoyl-[acp]. (3R)-3-Hydroxyoctadecanoyl-[acyl-carrier protein] <=> (2E)-Octadecenoyl-[acp] + H2O (R07764, EC 2.3.1.-, 4.2.1.-). Catalysed by 3-hydroxyacyl-[acyl-carrier-protein] dehydratase: fabZ.
  (2E)-Octadecenoyl-[acp] => Octadecanoyl-[acyl-carrier protein]. (2E)-Octadecenoyl-[acp] + NADH + H+ <=> Octadecanoyl-[acyl-carrier protein] + NAD+ (R07765, EC 1.3.1.9). Catalysed by enoyl-[acyl-carrier protein] reductase I: fabI.

[Modules complete in this genome]
  beta-Oxidation, acyl-CoA synthesis (M00086)
  Fatty acid biosynthesis, initiation (M00082)
  Fatty acid biosynthesis, elongation (M00083)
  beta-Oxidation (M00087)
